Biosynthesis of secondary metabolites - Candidatus Pelagisphaera phototrophica (part 1 of 2)
KEGG pathway ppht01110
Organism: Candidatus Pelagisphaera phototrophica (Prokaryotes > Bacteria > Verrucomicrobiota > Pelagisphaera)
The steps and any description are KEGG's general ones. This genome's genes are matched to them by orthology.
Class: Pathway map

Valine/isoleucine biosynthesis, pyruvate => valine / 2-oxobutanoate => isoleucine (module M00019, complete in this genome)
1. Pyruvate <=> (S)-2-Acetolactate. (S)-2-Acetolactate + CO2 <=> 2 Pyruvate (R00226, EC 2.2.1.6). Catalysed by acetolactate synthase I/II/III large subunit: ilvB (GA004_08965); acetolactate synthase I/III small subunit: ilvN (GA004_16925).
2. (S)-2-Acetolactate <=> 3-Hydroxy-3-methyl-2-oxobutanoic acid (R05071, EC 1.1.1.86). Catalysed by ketol-acid reductoisomerase: ilvC (GA004_13410).
3. 3-Hydroxy-3-methyl-2-oxobutanoic acid <=> (R)-2,3-Dihydroxy-3-methylbutanoate. (R)-2,3-Dihydroxy-3-methylbutanoate + NADP+ <=> 3-Hydroxy-3-methyl-2-oxobutanoic acid + NADPH + H+ (R04440, EC 1.1.1.86). Catalysed by ketol-acid reductoisomerase: ilvC.
Alternative to steps 2-3: (S)-2-Acetolactate => (R)-2,3-Dihydroxy-3-methylbutanoate. (R)-2,3-Dihydroxy-3-methylbutanoate + NADP+ <=> (S)-2-Acetolactate + NADPH + H+ (R04439, EC 1.1.1.86). Catalysed by ketol-acid reductoisomerase: ilvC.
4. (R)-2,3-Dihydroxy-3-methylbutanoate <=> 3-Methyl-2-oxobutanoic acid. (R)-2,3-Dihydroxy-3-methylbutanoate <=> 3-Methyl-2-oxobutanoic acid + H2O (R04441, EC 4.2.1.9). Catalysed by dihydroxy-acid dehydratase: ilvD (GA004_08570), GA004_11715.
5. 3-Methyl-2-oxobutanoic acid <=> L-Valine. L-Valine + 2-Oxoglutarate <=> 3-Methyl-2-oxobutanoic acid + L-Glutamate (R01214, EC 2.6.1.42). Catalysed by branched-chain amino acid aminotransferase: ilvE (GA004_06895), GA004_12945.
6. New starting compound: 2-Oxobutanoate <=> (S)-2-Aceto-2-hydroxybutanoate. Pyruvate + 2-Oxobutanoate <=> (S)-2-Aceto-2-hydroxybutanoate + CO2 (R08648, EC 2.2.1.6). Catalysed by acetolactate synthase I/II/III large subunit: ilvB; acetolactate synthase I/III small subunit: ilvN.
7. (S)-2-Aceto-2-hydroxybutanoate <=> (R)-3-Hydroxy-3-methyl-2-oxopentanoate (R05069, EC 1.1.1.86). Catalysed by ketol-acid reductoisomerase: ilvC.
8. (R)-3-Hydroxy-3-methyl-2-oxopentanoate <=> (R)-2,3-Dihydroxy-3-methylpentanoate. (R)-2,3-Dihydroxy-3-methylpentanoate + NADP+ <=> (R)-3-Hydroxy-3-methyl-2-oxopentanoate + NADPH + H+ (R05068, EC 1.1.1.86). Catalysed by ketol-acid reductoisomerase: ilvC.
9. (R)-2,3-Dihydroxy-3-methylpentanoate <=> (S)-3-Methyl-2-oxopentanoic acid. (R)-2,3-Dihydroxy-3-methylpentanoate <=> (S)-3-Methyl-2-oxopentanoic acid + H2O (R05070, EC 4.2.1.9). Catalysed by dihydroxy-acid dehydratase: ilvD, GA004_11715.
10. (S)-3-Methyl-2-oxopentanoic acid <=> L-Isoleucine. L-Isoleucine + 2-Oxoglutarate <=> (S)-3-Methyl-2-oxopentanoic acid + L-Glutamate (R02199, EC 2.6.1.42). Catalysed by branched-chain amino acid aminotransferase: ilvE, GA004_12945.

Heme biosynthesis, plants and bacteria, glutamate => heme (module M00121, complete in this genome)
1. L-Glutamate <=> L-Glutamyl-tRNA(Glu). tRNA(Glu) + L-Glutamate + ATP <=> L-Glutamyl-tRNA(Glu) + Diphosphate + AMP (R05578, EC 6.1.1.17). Catalysed by glutamyl-tRNA synthetase: GA004_05545, GA004_06030.
2. L-Glutamyl-tRNA(Glu) <=> (S)-4-Amino-5-oxopentanoate. L-Glutamyl-tRNA(Glu) + NADPH + H+ <=> (S)-4-Amino-5-oxopentanoate + tRNA(Glu) + NADP+ (R04109, EC 1.2.1.70). Catalysed by glutamyl-tRNA reductase: hemA (GA004_08150).
3. (S)-4-Amino-5-oxopentanoate <=> 5-Aminolevulinate. 5-Aminolevulinate <=> (S)-4-Amino-5-oxopentanoate (R02272, EC 5.4.3.8). Catalysed by glutamate-1-semialdehyde 2,1-aminomutase: hemL (GA004_12435).
4. 5-Aminolevulinate <=> Porphobilinogen. 2 5-Aminolevulinate <=> Porphobilinogen + 2 H2O (R00036, EC 4.2.1.24). Catalysed by porphobilinogen synthase: hemB (GA004_10940).
5. Porphobilinogen <=> Hydroxymethylbilane. 4 Porphobilinogen + H2O <=> Hydroxymethylbilane + 4 Ammonia (R00084, EC 2.5.1.61). Catalysed by hydroxymethylbilane synthase: hemC (GA004_16920).
6. Hydroxymethylbilane <=> Uroporphyrinogen III. Hydroxymethylbilane <=> Uroporphyrinogen III + H2O (R03165, EC 4.2.1.75). Catalysed by uroporphyrinogen III methyltransferase / synthase: cobA (GA004_16915).
7. Uroporphyrinogen III <=> Coproporphyrinogen III. Uroporphyrinogen III <=> Coproporphyrinogen III + 4 CO2 (R03197, EC 4.1.1.37). Catalysed by uroporphyrinogen decarboxylase: hemE (GA004_10480).
8. Coproporphyrinogen III <=> Protoporphyrinogen IX. Coproporphyrinogen III + Oxygen <=> Protoporphyrinogen IX + 2 CO2 + 2 H2O (R03220, EC 1.3.3.3). Catalysed by coproporphyrinogen III oxidase: hemF (GA004_10475).
9. Protoporphyrinogen IX => Protoporphyrin. Protoporphyrinogen IX + 3 Acceptor <=> Protoporphyrin + 3 Reduced acceptor (R12605, EC 1.3.99.-). Catalysed by protoporphyrinogen IX oxidase: GA004_12700.
10. Protoporphyrin <=> Heme. Protoporphyrin + Fe2+ <=> Heme + 2 H+ (R00310, EC 4.98.1.1). Catalysed by protoporphyrin/coproporphyrin ferrochelatase: hemH (GA004_14215).

C5 isoprenoid biosynthesis, non-mevalonate pathway (module M00096, complete in this genome)
1. D-Glyceraldehyde 3-phosphate + Pyruvate <=> 1-Deoxy-D-xylulose 5-phosphate. Pyruvate + D-Glyceraldehyde 3-phosphate <=> 1-Deoxy-D-xylulose 5-phosphate + CO2 (R05636, EC 2.2.1.7). Catalysed by 1-deoxy-D-xylulose-5-phosphate synthase: dxs (GA004_09640).
2. 1-Deoxy-D-xylulose 5-phosphate <=> 2-C-Methyl-D-erythritol 4-phosphate. 2-C-Methyl-D-erythritol 4-phosphate + NADP+ <=> 1-Deoxy-D-xylulose 5-phosphate + NADPH + H+ (R05688, EC 1.1.1.267). Catalysed by 1-deoxy-D-xylulose-5-phosphate reductoisomerase: dxr (GA004_15115).
3. 2-C-Methyl-D-erythritol 4-phosphate <=> 4-(Cytidine 5'-diphospho)-2-C-methyl-D-erythritol. 2-C-Methyl-D-erythritol 4-phosphate + CTP <=> 4-(Cytidine 5'-diphospho)-2-C-methyl-D-erythritol + Diphosphate (R05633, EC 2.7.7.60). Catalysed by 2-C-methyl-D-erythritol 4-phosphate cytidylyltransferase: ispD (GA004_17795).
4. 4-(Cytidine 5'-diphospho)-2-C-methyl-D-erythritol <=> 2-Phospho-4-(cytidine 5'-diphospho)-2-C-methyl-D-erythritol. 4-(Cytidine 5'-diphospho)-2-C-methyl-D-erythritol + ATP <=> 2-Phospho-4-(cytidine 5'-diphospho)-2-C-methyl-D-erythritol + ADP (R05634, EC 2.7.1.148). Catalysed by 4-diphosphocytidyl-2-C-methyl-D-erythritol kinase: ispE (GA004_17785).
5. 2-Phospho-4-(cytidine 5'-diphospho)-2-C-methyl-D-erythritol <=> 2-C-Methyl-D-erythritol 2,4-cyclodiphosphate. 2-Phospho-4-(cytidine 5'-diphospho)-2-C-methyl-D-erythritol <=> 2-C-Methyl-D-erythritol 2,4-cyclodiphosphate + CMP (R05637, EC 4.6.1.12). Catalysed by 2-C-methyl-D-erythritol 2,4-cyclodiphosphate synthase: ispF (GA004_17805).
6. 2-C-Methyl-D-erythritol 2,4-cyclodiphosphate <=> 1-Hydroxy-2-methyl-2-butenyl 4-diphosphate. 2-C-Methyl-D-erythritol 2,4-cyclodiphosphate + 2 Reduced ferredoxin <=> 1-Hydroxy-2-methyl-2-butenyl 4-diphosphate + H2O + 2 Oxidized ferredoxin (R08689, EC 1.17.7.1). Catalysed by (E)-4-hydroxy-3-methylbut-2-enyl-diphosphate synthase: ispG (GA004_15125). Alternatively: 1-Hydroxy-2-methyl-2-butenyl 4-diphosphate + H2O + Oxidized flavodoxin <=> 2-C-Methyl-D-erythritol 2,4-cyclodiphosphate + Reduced flavodoxin (R10859, EC 1.17.7.3). Catalysed by (E)-4-hydroxy-3-methylbut-2-enyl-diphosphate synthase: ispG.
7. 1-Hydroxy-2-methyl-2-butenyl 4-diphosphate <=> Isopentenyl diphosphate. 1-Hydroxy-2-methyl-2-butenyl 4-diphosphate + 2 Reduced ferredoxin + 2 H+ <=> Isopentenyl diphosphate + 2 Oxidized ferredoxin + H2O (R05884, EC 1.17.7.4). Catalysed by 4-hydroxy-3-methylbut-2-en-1-yl diphosphate reductase: ispH (GA004_00200).
8. Isopentenyl diphosphate <=> Dimethylallyl diphosphate (R01123, EC 5.3.3.2). Catalysed by isopentenyl-diphosphate Delta-isomerase: idi (GA004_11045).

Lysine biosynthesis, DAP aminotransferase pathway, aspartate => lysine (module M00527, complete in this genome)
1. L-Aspartate <=> 4-Phospho-L-aspartate. ATP + L-Aspartate <=> ADP + 4-Phospho-L-aspartate (R00480, EC 2.7.2.4). Catalysed by aspartate kinase: GA004_17255.
2. 4-Phospho-L-aspartate <=> L-Aspartate 4-semialdehyde. L-Aspartate 4-semialdehyde + Orthophosphate + NADP+ <=> 4-Phospho-L-aspartate + NADPH + H+ (R02291, EC 1.2.1.11). Catalysed by aspartate-semialdehyde dehydrogenase: GA004_16955.
3. L-Aspartate 4-semialdehyde <=> (2S,4S)-4-Hydroxy-2,3,4,5-tetrahydrodipicolinate. L-Aspartate 4-semialdehyde + Pyruvate <=> (2S,4S)-4-Hydroxy-2,3,4,5-tetrahydrodipicolinate + H2O (R10147, EC 4.3.3.7). Catalysed by 4-hydroxy-tetrahydrodipicolinate synthase: dapA (GA004_08140), GA004_14080.
4. (2S,4S)-4-Hydroxy-2,3,4,5-tetrahydrodipicolinate <=> 2,3,4,5-Tetrahydrodipicolinate. 2,3,4,5-Tetrahydrodipicolinate + NAD+ + H2O <=> (2S,4S)-4-Hydroxy-2,3,4,5-tetrahydrodipicolinate + NADH + H+ (R04198, EC 1.17.1.8). Catalysed by 4-hydroxy-tetrahydrodipicolinate reductase: dapB (GA004_08135). Alternatively: 2,3,4,5-Tetrahydrodipicolinate + NADP+ + H2O <=> (2S,4S)-4-Hydroxy-2,3,4,5-tetrahydrodipicolinate + NADPH + H+ (R04199, EC 1.17.1.8). Catalysed by 4-hydroxy-tetrahydrodipicolinate reductase: dapB.
5. 2,3,4,5-Tetrahydrodipicolinate <=> LL-2,6-Diaminoheptanedioate. LL-2,6-Diaminoheptanedioate + 2-Oxoglutarate <=> 2,3,4,5-Tetrahydrodipicolinate + L-Glutamate + H2O (R07613, EC 2.6.1.83). Catalysed by LL-diaminopimelate aminotransferase: GA004_05890.
6. LL-2,6-Diaminoheptanedioate <=> meso-2,6-Diaminoheptanedioate (R02735, EC 5.1.1.7). Catalysed by diaminopimelate epimerase: dapF (GA004_10925).
7. meso-2,6-Diaminoheptanedioate <=> L-Lysine. meso-2,6-Diaminoheptanedioate <=> L-Lysine + CO2 (R00451, EC 4.1.1.20). Catalysed by diaminopimelate decarboxylase: GA004_13225.

Tryptophan biosynthesis, chorismate => tryptophan (module M00023, complete in this genome)
1. Chorismate <=> Anthranilate. Chorismate + Ammonia <=> Anthranilate + Pyruvate + H2O (R00985, EC 4.1.3.27). Catalysed by anthranilate synthase component I: trpE (GA004_11500); anthranilate synthase component II: GA004_16520. Alternatively: Chorismate + L-Glutamine <=> Anthranilate + Pyruvate + L-Glutamate (R00986, EC 4.1.3.27). Catalysed by anthranilate synthase component I: trpE; anthranilate synthase component II: GA004_16520.
2. Anthranilate <=> N-(5-Phospho-D-ribosyl)anthranilate. N-(5-Phospho-D-ribosyl)anthranilate + Diphosphate <=> Anthranilate + 5-Phospho-alpha-D-ribose 1-diphosphate (R01073, EC 2.4.2.18). Catalysed by anthranilate phosphoribosyltransferase: trpD (GA004_14525).
3. N-(5-Phospho-D-ribosyl)anthranilate <=> 1-(2-Carboxyphenylamino)-1-deoxy-D-ribulose 5-phosphate (R03509, EC 5.3.1.24). Catalysed by phosphoribosylanthranilate isomerase: GA004_16905.
4. 1-(2-Carboxyphenylamino)-1-deoxy-D-ribulose 5-phosphate <=> Indoleglycerol phosphate. 1-(2-Carboxyphenylamino)-1-deoxy-D-ribulose 5-phosphate <=> Indoleglycerol phosphate + CO2 + H2O (R03508, EC 4.1.1.48). Catalysed by indole-3-glycerol phosphate synthase: trpC (GA004_17370).
5. Indoleglycerol phosphate <=> L-Tryptophan. L-Serine + Indoleglycerol phosphate <=> L-Tryptophan + D-Glyceraldehyde 3-phosphate + H2O (R02722, EC 4.2.1.20). Catalysed by tryptophan synthase alpha chain: trpA (GA004_15930); tryptophan synthase beta chain: trpB (GA004_14655).

Threonine biosynthesis, aspartate => homoserine => threonine (module M00018, complete in this genome)
1. L-Aspartate <=> 4-Phospho-L-aspartate. Reaction R00480 (GA004_17255), as in step 1 of module M00527.
2. 4-Phospho-L-aspartate <=> L-Aspartate 4-semialdehyde. Reaction R02291 (GA004_16955), as in step 2 of module M00527.
3. L-Aspartate 4-semialdehyde <=> L-Homoserine. L-Homoserine + NAD+ <=> L-Aspartate 4-semialdehyde + NADH + H+ (R01773, EC 1.1.1.3). Catalysed by homoserine dehydrogenase: GA004_17260. Alternatively: L-Homoserine + NADP+ <=> L-Aspartate 4-semialdehyde + NADPH + H+ (R01775, EC 1.1.1.3). Catalysed by homoserine dehydrogenase: GA004_17260.
4. L-Homoserine <=> O-Phospho-L-homoserine. ATP + L-Homoserine <=> ADP + O-Phospho-L-homoserine (R01771, EC 2.7.1.39). Catalysed by phosphoserine / homoserine phosphotransferase: thrH (GA004_12150).
5. O-Phospho-L-homoserine <=> L-Threonine. O-Phospho-L-homoserine + H2O <=> L-Threonine + Orthophosphate (R01466, EC 4.2.3.1). Catalysed by threonine synthase: GA004_17250.

Pantothenate biosynthesis, valine/L-aspartate => pantothenate (module M00119, complete in this genome)
1. L-Valine <=> 3-Methyl-2-oxobutanoic acid. Reaction R01214 (ilvE, GA004_12945), as in step 5 of module M00019.
2. 3-Methyl-2-oxobutanoic acid <=> 2-Dehydropantoate. 5,10-Methylenetetrahydrofolate + 3-Methyl-2-oxobutanoic acid + H2O <=> Tetrahydrofolate + 2-Dehydropantoate (R01226, EC 2.1.2.11). Catalysed by 3-methyl-2-oxobutanoate hydroxymethyltransferase: panB (GA004_01125).
3. 2-Dehydropantoate <=> (R)-Pantoate. (R)-Pantoate + NADP+ <=> 2-Dehydropantoate + NADPH + H+ (R02472, EC 1.1.1.169). Catalysed by 2-dehydropantoate 2-reductase: GA004_02985, GA004_14365.
4. New starting compound: L-Aspartate <=> beta-Alanine. L-Aspartate <=> beta-Alanine + CO2 (R00489, EC 4.1.1.11). Catalysed by aspartate 1-decarboxylase: GA004_01110.
5. (R)-Pantoate + beta-Alanine <=> Pantothenate. ATP + (R)-Pantoate + beta-Alanine <=> AMP + Diphosphate + Pantothenate (R02473, EC 6.3.2.1). Catalysed by pantoate--beta-alanine ligase: panC (GA004_01120).

Leucine biosynthesis, 2-oxoisovalerate => 2-oxoisocaproate (module M00432, complete in this genome)
1. 3-Methyl-2-oxobutanoic acid + Acetyl-CoA <=> alpha-Isopropylmalate. alpha-Isopropylmalate + CoA <=> Acetyl-CoA + 3-Methyl-2-oxobutanoic acid + H2O (R01213, EC 2.3.3.13). Catalysed by 2-isopropylmalate synthase: leuA (GA004_11460), cimA (GA004_17245).
2. alpha-Isopropylmalate <=> (2R,3S)-3-Isopropylmalate. alpha-Isopropylmalate <=> 2-Isopropylmaleate + H2O (R03968, EC 4.2.1.33). Catalysed by 3-isopropylmalate/(R)-2-methylmalate dehydratase large subunit: leuC (GA004_15300); 3-isopropylmalate/(R)-2-methylmalate dehydratase small subunit: leuD (GA004_15295). Then: (2R,3S)-3-Isopropylmalate <=> 2-Isopropylmaleate + H2O (R04001, EC 4.2.1.33). Catalysed by 3-isopropylmalate/(R)-2-methylmalate dehydratase large subunit: leuC; 3-isopropylmalate/(R)-2-methylmalate dehydratase small subunit: leuD.
3. (2R,3S)-3-Isopropylmalate => 4-Methyl-2-oxopentanoate. (2R,3S)-3-Isopropylmalate + NAD+ <=> (2S)-2-Isopropyl-3-oxosuccinate + NADH + H+ (R04426, EC 1.1.1.85). Catalysed by 3-isopropylmalate dehydrogenase: leuB (GA004_14875). Then: 4-Methyl-2-oxopentanoate + CO2 <=> (2S)-2-Isopropyl-3-oxosuccinate (R01652). Non-enzymatic.

C10-C20 isoprenoid biosynthesis, bacteria (module M00364, complete in this genome)
1. Dimethylallyl diphosphate + Isopentenyl diphosphate <=> Geranyl diphosphate. Dimethylallyl diphosphate + Isopentenyl diphosphate <=> Diphosphate + Geranyl diphosphate (R01658, EC 2.5.1.1). Catalysed by geranylgeranyl diphosphate synthase, type I: GA004_12730; geranylgeranyl diphosphate synthase, type II: GA004_06805.
2. Geranyl diphosphate + Isopentenyl diphosphate <=> trans,trans-Farnesyl diphosphate. Geranyl diphosphate + Isopentenyl diphosphate <=> Diphosphate + trans,trans-Farnesyl diphosphate (R02003, EC 2.5.1.10). Catalysed by geranylgeranyl diphosphate synthase, type I: GA004_12730; geranylgeranyl diphosphate synthase, type II: GA004_06805.
3. trans,trans-Farnesyl diphosphate + Isopentenyl diphosphate <=> Geranylgeranyl diphosphate. trans,trans-Farnesyl diphosphate + Isopentenyl diphosphate <=> Diphosphate + Geranylgeranyl diphosphate (R02061, EC 2.5.1.29). Catalysed by geranylgeranyl diphosphate synthase, type I: GA004_12730; geranylgeranyl diphosphate synthase, type II: GA004_06805.

Cysteine biosynthesis, serine => cysteine (module M00021, complete in this genome)
1. L-Serine <=> O-Acetyl-L-serine. L-Serine + Acetyl-CoA <=> O-Acetyl-L-serine + CoA (R00586, EC 2.3.1.30). Catalysed by serine O-acetyltransferase: cysE (GA004_03610).
2. O-Acetyl-L-serine + Hydrogen sulfide <=> L-Cysteine. O-Acetyl-L-serine + Hydrogen sulfide <=> L-Cysteine + Acetate (R00897, EC 2.5.1.47). Catalysed by cysteine synthase: cysK (GA004_15310).

Histidine biosynthesis, PRPP => histidine (module M00026, partly present)
1. 5-Phospho-alpha-D-ribose 1-diphosphate <=> 1-(5-Phospho-D-ribosyl)-ATP. 1-(5-Phospho-D-ribosyl)-ATP + Diphosphate <=> ATP + 5-Phospho-alpha-D-ribose 1-diphosphate (R01071, EC 2.4.2.17). Catalysed by ATP phosphoribosyltransferase: GA004_10455.
2. 1-(5-Phospho-D-ribosyl)-ATP <=> Phosphoribosyl-AMP. Reaction R04035. No gene is listed for this step.
3. Phosphoribosyl-AMP <=> 5-(5-Phospho-D-ribosylaminoformimino)-1-(5-phosphoribosyl)-imidazole-4-carboxamide. Phosphoribosyl-AMP + H2O <=> 5-(5-Phospho-D-ribosylaminoformimino)-1-(5-phosphoribosyl)-imidazole-4-carboxamide (R04037, EC 3.5.4.19). Catalysed by phosphoribosyl-AMP cyclohydrolase: hisI (GA004_06575).
4. 5-(5-Phospho-D-ribosylaminoformimino)-1-(5-phosphoribosyl)-imidazole-4-carboxamide <=> N-(5'-Phospho-D-1'-ribulosylformimino)-5-amino-1-(5''-phospho-D-ribosyl)-4-imidazolecarboxamide (R04640, EC 5.3.1.16). Catalysed by phosphoribosylformimino-5-aminoimidazole carboxamide ribotide isomerase: hisA (GA004_10350).
5. N-(5'-Phospho-D-1'-ribulosylformimino)-5-amino-1-(5''-phospho-D-ribosyl)-4-imidazolecarboxamide <=> D-erythro-1-(Imidazol-4-yl)glycerol 3-phosphate. N-(5'-Phospho-D-1'-ribulosylformimino)-5-amino-1-(5''-phospho-D-ribosyl)-4-imidazolecarboxamide + L-Glutamine <=> D-erythro-1-(Imidazol-4-yl)glycerol 3-phosphate + 1-(5'-Phosphoribosyl)-5-amino-4-imidazolecarboxamide + L-Glutamate (R04558, EC 4.3.2.10). Catalysed by imidazole glycerol-phosphate synthase subunit HisF: hisF (GA004_09245); imidazole glycerol-phosphate synthase subunit HisH: hisH (GA004_16575).
6. D-erythro-1-(Imidazol-4-yl)glycerol 3-phosphate <=> 3-(Imidazol-4-yl)-2-oxopropyl phosphate. D-erythro-1-(Imidazol-4-yl)glycerol 3-phosphate <=> 3-(Imidazol-4-yl)-2-oxopropyl phosphate + H2O (R03457, EC 4.2.1.19). Catalysed by imidazoleglycerol-phosphate dehydratase: hisB (GA004_16580).
7. 3-(Imidazol-4-yl)-2-oxopropyl phosphate <=> L-Histidinol phosphate. L-Histidinol phosphate + 2-Oxoglutarate <=> 3-(Imidazol-4-yl)-2-oxopropyl phosphate + L-Glutamate (R03243, EC 2.6.1.9). Catalysed by histidinol-phosphate aminotransferase: GA004_00180, hisC (GA004_16585).
8. L-Histidinol phosphate <=> L-Histidinol. L-Histidinol phosphate + H2O <=> L-Histidinol + Orthophosphate (R03013, EC 3.1.3.15). Catalysed by histidinol-phosphatase: GA004_00550.
9. L-Histidinol <=> L-Histidinal. L-Histidinol + NAD+ <=> L-Histidinal + NADH + H+ (R03012, EC 1.1.1.23). Catalysed by histidinol dehydrogenase: hisD (GA004_16590).
10. L-Histidinal <=> L-Histidine. L-Histidinal + H2O + NAD+ <=> L-Histidine + NADH + H+ (R01163, EC 1.1.1.23). Catalysed by histidinol dehydrogenase: hisD.

Riboflavin biosynthesis, plants and bacteria, GTP => riboflavin/FMN/FAD (module M00125, partly present)
1. GTP <=> 2,5-Diamino-6-(5-phospho-D-ribosylamino)pyrimidin-4(3H)-one. GTP + 4 H2O <=> Formate + 2,5-Diamino-6-(5-phospho-D-ribosylamino)pyrimidin-4(3H)-one + 2 Orthophosphate (R00425, EC 3.5.4.25). Catalysed by 3,4-dihydroxy 2-butanone 4-phosphate synthase / GTP cyclohydrolase II: ribB (GA004_03585).
2. 2,5-Diamino-6-(5-phospho-D-ribosylamino)pyrimidin-4(3H)-one <=> 5-Amino-6-(5'-phosphoribosylamino)uracil. 2,5-Diamino-6-(5-phospho-D-ribosylamino)pyrimidin-4(3H)-one + H2O <=> 5-Amino-6-(5'-phosphoribosylamino)uracil + Ammonia (R03459, EC 3.5.4.26). Catalysed by diaminohydroxyphosphoribosylaminopyrimidine deaminase / 5-amino-6-(5-phosphoribosylamino)uracil reductase: ribD (GA004_14865).
3. 5-Amino-6-(5'-phosphoribosylamino)uracil <=> 5-Amino-6-(5'-phospho-D-ribitylamino)uracil. 5-Amino-6-(5'-phospho-D-ribitylamino)uracil + NADP+ <=> 5-Amino-6-(5'-phosphoribosylamino)uracil + NADPH + H+ (R03458, EC 1.1.1.193). Catalysed by diaminohydroxyphosphoribosylaminopyrimidine deaminase / 5-amino-6-(5-phosphoribosylamino)uracil reductase: ribD.
4. 5-Amino-6-(5'-phospho-D-ribitylamino)uracil <=> 5-Amino-6-(1-D-ribitylamino)uracil. Reaction R07280. No gene is listed for this step.
5. New starting compound: D-Ribulose 5-phosphate <=> L-3,4-Dihydroxybutan-2-one 4-phosphate. D-Ribulose 5-phosphate <=> L-3,4-Dihydroxybutan-2-one 4-phosphate + Formate (R07281, EC 4.1.99.12). Catalysed by 3,4-dihydroxy 2-butanone 4-phosphate synthase / GTP cyclohydrolase II: ribB.
6. 5-Amino-6-(1-D-ribitylamino)uracil + L-3,4-Dihydroxybutan-2-one 4-phosphate <=> 6,7-Dimethyl-8-(D-ribityl)lumazine. 5-Amino-6-(1-D-ribitylamino)uracil + L-3,4-Dihydroxybutan-2-one 4-phosphate <=> 6,7-Dimethyl-8-(D-ribityl)lumazine + 2 H2O + Orthophosphate (R04457, EC 2.5.1.78). Catalysed by 6,7-dimethyl-8-ribityllumazine synthase: ribH (GA004_03590).
7. 6,7-Dimethyl-8-(D-ribityl)lumazine <=> Riboflavin. 2 6,7-Dimethyl-8-(D-ribityl)lumazine <=> Riboflavin + 5-Amino-6-(1-D-ribitylamino)uracil (R00066, EC 2.5.1.9). Catalysed by riboflavin synthase: GA004_06230.
8. Riboflavin <=> FMN. ATP + Riboflavin <=> ADP + FMN (R00549, EC 2.7.1.26). Catalysed by riboflavin kinase / FMN adenylyltransferase: ribF (GA004_16085).
9. FMN <=> FAD. ATP + FMN <=> Diphosphate + FAD (R00161, EC 2.7.7.2). Catalysed by riboflavin kinase / FMN adenylyltransferase: ribF.

Menaquinone biosynthesis, chorismate (+ polyprenyl-PP) => menaquinol (module M00116, partly present)
1. Chorismate <=> Isochorismate (R01717, EC 5.4.4.2). Catalysed by menaquinone-specific isochorismate synthase: GA004_08535.
2. Isochorismate <=> 2-Succinyl-5-enolpyruvyl-6-hydroxy-3-cyclohexene-1-carboxylate. Isochorismate + 2-Oxoglutarate <=> 2-Succinyl-5-enolpyruvyl-6-hydroxy-3-cyclohexene-1-carboxylate + CO2 (R08165, EC 2.2.1.9). Catalysed by 2-succinyl-5-enolpyruvyl-6-hydroxy-3-cyclohexene-1-carboxylate synthase: menD (GA004_08540).
3. 2-Succinyl-5-enolpyruvyl-6-hydroxy-3-cyclohexene-1-carboxylate <=> (1R,6R)-6-Hydroxy-2-succinylcyclohexa-2,4-diene-1-carboxylate. Reaction R08166. No gene is listed for this step.
4. (1R,6R)-6-Hydroxy-2-succinylcyclohexa-2,4-diene-1-carboxylate <=> 2-Succinylbenzoate. 2-Succinylbenzoate + H2O <=> (1R,6R)-6-Hydroxy-2-succinylcyclohexa-2,4-diene-1-carboxylate (R04031, EC 4.2.1.113). Catalysed by o-succinylbenzoate synthase: menC (GA004_14350).
5. 2-Succinylbenzoate <=> 2-Succinylbenzoyl-CoA. ATP + 2-Succinylbenzoate + CoA <=> AMP + Diphosphate + 2-Succinylbenzoyl-CoA (R04030, EC 6.2.1.26). Catalysed by o-succinylbenzoate---CoA ligase: GA004_14345.
6. 2-Succinylbenzoyl-CoA <=> 1,4-Dihydroxy-2-naphthoyl-CoA. 2-Succinylbenzoyl-CoA <=> 1,4-Dihydroxy-2-naphthoyl-CoA + H2O (R07263, EC 4.1.3.36). Catalysed by naphthoate synthase: menB (GA004_13230).
7. 1,4-Dihydroxy-2-naphthoyl-CoA <=> 1,4-Dihydroxy-2-naphthoate. Reaction R07262. No gene is listed for this step.
8. 1,4-Dihydroxy-2-naphthoate + all-trans-Polyprenyl diphosphate <=> Demethylmenaquinol. all-trans-Polyprenyl diphosphate + 1,4-Dihydroxy-2-naphthoate <=> Demethylmenaquinol + Diphosphate + CO2 (R10757, EC 2.5.1.74). Catalysed by 1,4-dihydroxy-2-naphthoate polyprenyltransferase: GA004_14765.
9. Demethylmenaquinol <=> Menaquinol. Demethylmenaquinol + S-Adenosyl-L-methionine <=> Menaquinol + S-Adenosyl-L-homocysteine (R09736, EC 2.1.1.163). Catalysed by demethylmenaquinone methyltransferase / 2-methoxy-6-polyprenyl-1,4-benzoquinol methylase: GA004_17295.

Shikimate pathway, phosphoenolpyruvate + erythrose-4P => chorismate (module M00022, partly present)
1. Phosphoenolpyruvate + D-Erythrose 4-phosphate <=> 2-Dehydro-3-deoxy-D-arabino-heptonate 7-phosphate. Phosphoenolpyruvate + D-Erythrose 4-phosphate + H2O <=> 2-Dehydro-3-deoxy-D-arabino-heptonate 7-phosphate + Orthophosphate (R01826, EC 2.5.1.54). Catalysed by 3-deoxy-7-phosphoheptulonate synthase: GA004_02875; 3-deoxy-7-phosphoheptulonate synthase: GA004_13220.
2. 2-Dehydro-3-deoxy-D-arabino-heptonate 7-phosphate <=> 3-Dehydroquinate. 2-Dehydro-3-deoxy-D-arabino-heptonate 7-phosphate <=> 3-Dehydroquinate + Orthophosphate (R03083, EC 4.2.3.4). Catalysed by 3-dehydroquinate synthase: aroB (GA004_07885), GA004_09920.
3. 3-Dehydroquinate <=> 3-Dehydroshikimate. 3-Dehydroquinate <=> 3-Dehydroshikimate + H2O (R03084, EC 4.2.1.10). Catalysed by 3-dehydroquinate dehydratase II: aroQ (GA004_14795).
4. 3-Dehydroshikimate <=> Shikimate. Reaction R02413. No gene is listed for this step.
5. Shikimate <=> Shikimate 3-phosphate. ATP + Shikimate <=> ADP + Shikimate 3-phosphate (R02412, EC 2.7.1.71). Catalysed by shikimate kinase: GA004_14405.
6. Shikimate 3-phosphate <=> 5-O-(1-Carboxyvinyl)-3-phosphoshikimate. Phosphoenolpyruvate + Shikimate 3-phosphate <=> Orthophosphate + 5-O-(1-Carboxyvinyl)-3-phosphoshikimate (R03460, EC 2.5.1.19). Catalysed by 3-phosphoshikimate 1-carboxyvinyltransferase: aroA (GA004_10975).
7. 5-O-(1-Carboxyvinyl)-3-phosphoshikimate <=> Chorismate. 5-O-(1-Carboxyvinyl)-3-phosphoshikimate <=> Chorismate + Orthophosphate (R01714, EC 4.2.3.5). Catalysed by chorismate synthase: aroC (GA004_03615).

Ornithine-ammonia cycle (module M00978, partly present)
1. Ammonia <=> L-Glutamine. ATP + L-Glutamate + Ammonia <=> ADP + Orthophosphate + L-Glutamine (R00253, EC 6.3.1.2). Catalysed by glutamine synthetase: GA004_08950.
2. L-Glutamine <=> Carbamoyl phosphate. 2 ATP + L-Glutamine + HCO3- + H2O <=> 2 ADP + Orthophosphate + L-Glutamate + Carbamoyl phosphate (R00575, EC 6.3.5.5). Catalysed by carbamoyl-phosphate synthase large subunit: carB (GA004_01815); carbamoyl-phosphate synthase small subunit: carA (GA004_07970).
3. Carbamoyl phosphate <=> L-Citrulline. Carbamoyl phosphate + L-Ornithine <=> Orthophosphate + L-Citrulline (R01398, EC 2.1.3.3). Catalysed by ornithine carbamoyltransferase: argF (GA004_01840).
4. L-Citrulline <=> N-(L-Arginino)succinate. ATP + L-Citrulline + L-Aspartate <=> AMP + Diphosphate + N-(L-Arginino)succinate (R01954, EC 6.3.4.5). Catalysed by argininosuccinate synthase: GA004_01835.
5. N-(L-Arginino)succinate <=> L-Arginine. N-(L-Arginino)succinate <=> Fumarate + L-Arginine (R01086, EC 4.3.2.1). Catalysed by argininosuccinate lyase: argH (GA004_08855).
6. L-Arginine <=> CO2 + Ammonia. Reaction R13308. No gene is listed for this step.

Glyoxylate cycle (module M00012, partly present)
1. Acetyl-CoA + Oxaloacetate <=> Citrate. Citrate + CoA <=> Acetyl-CoA + H2O + Oxaloacetate (R00351, EC 2.3.3.1). Catalysed by citrate synthase: GA004_16570.
2. Citrate <=> cis-Aconitate. Citrate <=> cis-Aconitate + H2O (R01325, EC 4.2.1.3). Catalysed by aconitate hydratase 2 / 2-methylisocitrate dehydratase: GA004_14665.
3. cis-Aconitate <=> Isocitrate. Isocitrate <=> cis-Aconitate + H2O (R01900, EC 4.2.1.3). Catalysed by aconitate hydratase 2 / 2-methylisocitrate dehydratase: GA004_14665.
4. Isocitrate <=> Glyoxylate. Reaction R00479. No gene is listed for this step.
5. Acetyl-CoA + Glyoxylate => (S)-Malate. Reaction R00472 or R00473 then R10612. No gene is listed for this step.
6. (S)-Malate <=> Oxaloacetate. (S)-Malate + NAD+ <=> Oxaloacetate + NADH + H+ (R00342, EC 1.1.1.37). Catalysed by malate dehydrogenase: GA004_02870.

Trehalose biosynthesis, D-glucose-1P => trehalose (module M00565, partly present)
1. D-Glucose 1-phosphate <=> ADP-glucose. ATP + D-Glucose 1-phosphate <=> Diphosphate + ADP-glucose (R00948, EC 2.7.7.27). Catalysed by glucose-1-phosphate adenylyltransferase: GA004_12105.
2. ADP-glucose <=> Amylose. ADP-glucose + Amylose <=> ADP + Amylose (R02421, EC 2.4.1.21). Catalysed by starch synthase: glgA (GA004_15320).
3. Amylose <=> Starch (R02110, EC 2.4.1.18). Catalysed by 1,4-alpha-glucan branching enzyme: glgB (GA004_14730).
4. Starch <=> Maltodextrin. Reaction R11261. No gene is listed for this step.
5. Maltodextrin <=> 1-alpha-D-[(1->4)-alpha-D-Glucosyl](n-1)-alpha-D-glucopyranoside. Reaction R01824. No gene is listed for this step.
6. 1-alpha-D-[(1->4)-alpha-D-Glucosyl](n-1)-alpha-D-glucopyranoside <=> alpha,alpha-Trehalose. Reaction R11256. No gene is listed for this step.

dTDP-L-Rha biosynthesis, Glc-1P => dTDP-L-Rha (module M00793, partly present)
1. D-Glucose 1-phosphate <=> dTDP-glucose. dTTP + D-Glucose 1-phosphate <=> Diphosphate + dTDP-glucose (R02328, EC 2.7.7.24). Catalysed by glucose-1-phosphate thymidylyltransferase: rfbA (GA004_01780).
2. dTDP-glucose <=> dTDP-4-oxo-6-deoxy-D-glucose. dTDP-glucose <=> dTDP-4-oxo-6-deoxy-D-glucose + H2O (R06513, EC 4.2.1.46). Catalysed by dTDP-glucose 4,6-dehydratase: rfbB (GA004_01785).
3. dTDP-4-oxo-6-deoxy-D-glucose <=> dTDP-4-dehydro-beta-L-rhamnose. Reaction R06514. No gene is listed for this step.
4. dTDP-4-dehydro-beta-L-rhamnose <=> dTDP-L-rhamnose. dTDP-L-rhamnose + NADP+ <=> dTDP-4-dehydro-beta-L-rhamnose + NADPH + H+ (R02777, EC 1.1.1.133). Catalysed by dTDP-4-dehydrorhamnose reductase: GA004_01515.

Zeaxanthin biosynthesis, lycopene => beta-carotene => zeaxanthin (module M01045, partly present)
1. Lycopene <=> gamma-Carotene (R05341, EC 5.5.1.19). Catalysed by lycopene beta-cyclase: GA004_12740.
2. gamma-Carotene <=> beta-Carotene (R03824, EC 5.5.1.19). Catalysed by lycopene beta-cyclase: GA004_12740.
3. beta-Carotene <=> beta-Cryptoxanthin. Reaction R07558. No gene is listed for this step.
4. beta-Cryptoxanthin <=> Zeaxanthin. Reaction R07559. No gene is listed for this step.

Further reactions
15-cis-Phytoene <=> all-trans-Phytofluene. 15-cis-Phytoene + Acceptor <=> all-trans-Phytofluene + Reduced acceptor (R09692, EC 1.3.99.28, 1.3.99.29, 1.3.99.31). Catalysed by phytoene desaturase: crtI (GA004_12735).
all-trans-Phytofluene <=> all-trans-zeta-Carotene. all-trans-Phytofluene + Acceptor <=> all-trans-zeta-Carotene + Reduced acceptor (R04787, EC 1.3.99.28, 1.3.99.29, 1.3.99.31). Catalysed by phytoene desaturase: crtI.
all-trans-zeta-Carotene <=> all-trans-Neurosporene. all-trans-zeta-Carotene + Reduced acceptor + Oxygen <=> all-trans-Neurosporene + 2 H2O + Acceptor (R04798, EC 1.3.99.26, 1.3.99.28, 1.3.99.31). Catalysed by phytoene desaturase: crtI.
all-trans-Neurosporene <=> Lycopene. all-trans-Neurosporene + Reduced acceptor + Oxygen <=> Lycopene + Acceptor + 2 H2O (R04800, EC 1.3.99.26, 1.3.99.31). Catalysed by phytoene desaturase: crtI.
Glycolate + Oxygen <=> Glyoxylate + Hydrogen peroxide (R00475, EC 1.1.3.15). Catalysed by glycolate dehydrogenase FAD-linked subunit: GA004_04480, GA004_06835; glycolate dehydrogenase FAD-binding subunit: GA004_04475; glycolate dehydrogenase iron-sulfur subunit: glcF (GA004_04470).
Glyoxylate + L-Glutamate <=> 2-Oxoglutarate + Glycine. Glycine + 2-Oxoglutarate <=> Glyoxylate + L-Glutamate (R00372, EC 2.6.1.44, 2.6.1.-). Catalysed by alanine-glyoxylate transaminase / serine-glyoxylate transaminase / serine-pyruvate transaminase: GA004_15750; 2-aminoadipate transaminase: GA004_12125.
Glycine <=> L-Serine. 5,10-Methylenetetrahydrofolate + Glycine + H2O <=> Tetrahydrofolate + L-Serine (R00945, EC 2.1.2.1). Catalysed by glycine hydroxymethyltransferase: GA004_17615.
L-Serine + Glyoxylate <=> Hydroxypyruvate + Glycine (R00588, EC 2.6.1.45). Catalysed by alanine-glyoxylate transaminase / serine-glyoxylate transaminase / serine-pyruvate transaminase: GA004_15750.
Hydroxypyruvate <=> D-Glycerate. D-Glycerate + NAD+ <=> Hydroxypyruvate + NADH + H+ (R01388, EC 1.1.1.29). Catalysed by glycerate dehydrogenase: GA004_10910.
Glycine <=> Ammonia. Glycine + Tetrahydrofolate + NAD+ <=> 5,10-Methylenetetrahydrofolate + Ammonia + CO2 + NADH + H+ (R01221, EC 1.4.1.27). Catalysed by glycine cleavage system P protein (glycine dehydrogenase): gcvP (GA004_06880); dihydrolipoyl dehydrogenase: lpdA (GA004_13955); glycine cleavage system T protein (aminomethyltransferase): gcvT (GA004_12505); glycine cleavage system H protein: gcvH (GA004_12500).
2-Methoxy-6-all-trans-polyprenyl-1,4-benzoquinol <=> 5-Methoxy-2-methyl-3-(all-trans-polyprenyl)benzene-1,4-diol. S-Adenosyl-L-methionine + 2-Methoxy-6-all-trans-polyprenyl-1,4-benzoquinol <=> S-Adenosyl-L-homocysteine + 5-Methoxy-2-methyl-3-(all-trans-polyprenyl)benzene-1,4-diol (R09737, EC 2.1.1.201). Catalysed by demethylmenaquinone methyltransferase / 2-methoxy-6-polyprenyl-1,4-benzoquinol methylase: GA004_17295.
D-Fructose 6-phosphate <=> D-Mannose 6-phosphate. D-Mannose 6-phosphate <=> D-Fructose 6-phosphate (R00772, EC 5.3.1.8). Catalysed by mannose-6-phosphate isomerase: GA004_17920.
D-Mannose 1-phosphate <=> GDP-mannose. GTP + D-Mannose 1-phosphate <=> Diphosphate + GDP-mannose (R00885, EC 2.7.7.13). Catalysed by mannose-1-phosphate guanylyltransferase: GA004_08295.
Uroporphyrinogen III <=> Precorrin 2. 2 S-Adenosyl-L-methionine + Uroporphyrinogen III <=> 2 S-Adenosyl-L-homocysteine + Precorrin 2 (R03194, EC 2.1.1.107). Catalysed by uroporphyrinogen III methyltransferase / synthase: cobA.
